434924.5 (emmamglass/PATHGENN): Biotin metabolism
Organism: Coxiella burnetii CbuK_Q154
7 reactions and 9 genes.
The model file names no subsystems; reactions are grouped by the subsystem or pathway that their identifiers have in BiGG, VMH, KEGG or MetaCyc, so a group may be only a fragment of its pathway.
Gene identifiers with a prefix, such as cbu:CBU_1002, appear to be sequence matches in KEGG and can belong to other species.

1. Biotin:CoA ligase (AMP-forming), EC 6.2.1.11, 6.3.4.10, 6.3.4.11
   BIOT + ATP => Biotinyl-5-AMP + PPi  (cytosol)
   Genes: cbu:CBU_1002

2. Biotinyl-5'-AMP:apo-[carboxylase] ligase (AMP-forming), EC 6.3.4.10, 6.3.4.11, 6.3.4.15
   Apo-[carboxylase] + Biotinyl-5-AMP <=> AMP + 2 H+ + Holo-[carboxylase]  (cytosol)
   Genes: cbu:CBU_1002

3. S-Adenosyl-L-Methionine:Malonyl-Coa O-Methyltransferase, EC 2.1.1.197
   S-Adenosyl-L-methionine + Malonyl-CoA <=> Malonyl-CoA methyl ester + S-Adenosyl-homocysteine  (cytosol)
   Genes: cbd:CBUD_1611 or cbc:CbuK_0838

4. 6-Carboxyhexanoyl-Coa:L-Alanine C-Carboxyhexanoyltransferase (Decarboxylating), EC 2.3.1.47
   Pimeloyl-CoA + L-Alanine + H+ <=> 8-Amino-7-oxononanoate + CoA + CO2  (cytosol)
   Genes: cbc:CbuK_0836 or rhr:CKA34_02255

5. 7,8-diaminonanoate transaminase, EC 2.6.1.62
   8-Amino-7-oxononanoate + S-Adenosyl-L-methionine <=> S-Adenosyl-4-methylthio-2-oxobutanoate + 7-8-Diaminononanoate  (cytosol)
   Genes: cbc:CbuK_0834

6. 7,8-Diaminononanoate:carbon-dioxide cyclo-ligase, EC 6.3.3.3
   7-8-Diaminononanoate + ATP + CO2 => Dethiobiotin + ADP + Phosphate + 3 H+  (cytosol)
   Genes: sgl:SG1466 or cbc:CbuK_0839

7. Pimelyl-[Acyl-Carrier Protein] Methyl Ester Hydrolase, EC 3.1.1.85
   O-[S-(6-methoxycarbonylhexanoyl)pantetheine-4'-phosphoryl]-L-serine(1-) residue + H2O <=> 7-Hydroxy-7-oxoheptanoyl-[acyl-carrier protein] + Methanol  (cytosol)
   Genes: cbc:CbuK_0837